Pyrimidine synthesis in Aggregatibacter aphrophilus NJ8700
Subsystem of AGORA2 Aggregatibacter aphrophilus NJ8700, a genome-scale metabolic model of Aggregatibacter aphrophilus NJ8700, version 2.01. It holds 22 reactions and 17 genes.

1. Carbamoyl-Phosphate Synthase (Glutamine-Hydrolysing), EC 6.3.5.5
   2 ATP + L-glutamine + H2O + Bicarbonate -> 2 ADP + Carbamoyl phosphate + L-glutamate + 2 H+ + phosphate  (cytosol)
   Genes: 634176.4.841_1.peg or 634176.4.842_1.peg or 634176.4.843_1.peg
   Rhea 18636; KEGG R00575; MetaNetX MNXR96485

2. CTP Synthase (Glutamine), EC 6.3.4.2
   ATP + L-glutamine + H2O + UTP -> ADP + CTP + L-glutamate + 2 H+ + phosphate  (cytosol)
   Genes: 634176.4.1665_19.peg
   Rhea 26429; KEGG R00573; MetaNetX MNXR96945

3. dihydoorotic acid dehydrogenase (quinone8), EC 1.3.5.2
   (S)-dihydroorotate + Ubiquinone-8 -> Orotate + Ubiquinol-8  (cytosol)
   Genes: 634176.4.730_12.peg
   MetaNetX MNXR68704

4. Orotidine-5-phosphate pyrophosphate phosphoribosyltransferase, EC 2.4.2.10
   Orotate + 5-Phospho-alpha-D-ribose 1-diphosphate -> Orotidine 5-phosphate + Diphosphate  (cytosol)
   Genes: 634176.4.1543_13.peg
   MetaNetX MNXR69599

5. Orotidine-5-Phosphate Decarboxylase, EC 4.1.1.23
   H+ + Orotidine 5-phosphate -> CO2 + UMP  (cytosol)
   Genes: 634176.4.337_14.peg or 634176.4.338_14.peg
   Rhea 11599; KEGG R00965; MetaNetX MNXR102190

6. dihydroorotic acid (menaquinone-8), EC 1.3.5.2
   (S)-dihydroorotate + Menaquinone 8 -> Menaquinol 8 + Orotate  (cytosol)
   Genes: 634176.4.730_12.peg
   MetaNetX MNXR26702

7. thymidine kinase GTPThymidine, EC 2.7.1.21
   GTP + Thymidine -> dTMP + GDP + H+  (cytosol)

8. Uridine Kinase (ATP:Uridine), EC 2.7.1.213, 2.7.1.48
   ATP + Uridine -> ADP + H+ + UMP  (cytosol)
   Genes: g.2675.peg.8
   KEGG R00964; MetaNetX MNXR105162

9. cytidine kinase (dCTP:Cytidine), EC 2.7.1.48
   Cytidine + dCTP -> CMP + dCDP + H+  (cytosol)
   Genes: g.2675.peg.8
   MetaNetX MNXR73903

10. cytidine kinase (dUTP:Cytidine), EC 2.7.1.48
   Cytidine + dUTP -> CMP + dUDP + H+  (cytosol)
   Genes: g.2675.peg.8
   MetaNetX MNXR73904

11. cytidine kinase (dATP:Cytidine), EC 2.7.1.48
   Cytidine + dATP -> CMP + dADP + H+  (cytosol)
   Genes: g.2675.peg.8
   MetaNetX MNXR59265

12. cytidine kinase (dGTP:Cytidine), EC 2.7.1.48
   Cytidine + dGTP -> CMP + dGDP + H+  (cytosol)
   Genes: g.2675.peg.8
   MetaNetX MNXR73843

13. cytidine kinase (dTTP:Cytidine), EC 2.7.1.48
   Cytidine + dTTP -> CMP + dTDP + H+  (cytosol)
   Genes: g.2675.peg.8
   MetaNetX MNXR73844

14. uridine kinase (GTP:Uridine), EC 2.7.1.48
   GTP + Uridine -> GDP + H+ + UMP  (cytosol)
   Genes: g.2675.peg.8
   KEGG R00968; MetaNetX MNXR105163

15. uridine kinase (ITP:Uridine), EC 2.7.1.48
   ITP(3-) + Uridine -> H+ + IDP(3-) + UMP  (cytosol)
   Genes: g.2675.peg.8
   KEGG R00970; MetaNetX MNXR105164

16. uridine kinase (UTP:Uridine), EC 2.7.1.48
   Uridine + UTP -> H+ + UDP + UMP  (cytosol)
   Genes: g.2675.peg.8
   MetaNetX MNXR73712

17. uridine kinase (dCTP:Uridine), EC 2.7.1.48
   dCTP + Uridine -> dCDP + H+ + UMP  (cytosol)
   Genes: g.2675.peg.8
   MetaNetX MNXR73895

18. uridine kinase (dUTP:Uridine), EC 2.7.1.48
   dUTP + Uridine -> dUDP + H+ + UMP  (cytosol)
   Genes: g.2675.peg.8
   MetaNetX MNXR73896

19. uridine kinase (dATP:Uridine), EC 2.7.1.48
   dATP + Uridine -> dADP + H+ + UMP  (cytosol)
   Genes: g.2675.peg.8
   MetaNetX MNXR59266

20. uridine kinase (dGTP:Uridine), EC 2.7.1.48
   dGTP + Uridine -> dGDP + H+ + UMP  (cytosol)
   Genes: g.2675.peg.8
   MetaNetX MNXR73814

21. uridine kinase (dTTP:Uridine), EC 2.7.1.48
   dTTP + Uridine -> dTDP + H+ + UMP  (cytosol)
   Genes: g.2675.peg.8
   MetaNetX MNXR73845

22. yUMP synthetase, EC 4.2.1.70
   alpha-D-Ribose 5-phosphate + uracil <-> H2O + Pseudouridine 5-phosphate  (cytosol)
   Genes: (g.2675.peg.2115 and g.2675.peg.2125) or (g.2675.peg.167 and g.2675.peg.1073 and g.2675.peg.266 and g.2675.peg.1733 and g.2675.peg.95 and g.2675.peg.1573)
   MetaNetX MNXR70083